Drug metabolism - other enzymes in Bifidobacterium breve
Subsystem of 1685.10 (emmamglass/ProbioticsAndWomensHealth), a genome-scale metabolic model of Bifidobacterium breve. It holds 6 reactions and 7 genes.
The model file names no subsystems; reactions are grouped by the subsystem or pathway that their identifiers have in BiGG, VMH, KEGG or MetaCyc, so a group may be only a fragment of its pathway.
Gene identifiers with a prefix, such as bbru:Bbr_0890, appear to be sequence matches in KEGG and can belong to other species.

reaction | equation | compartment | EC | gene rule | PMID
rxn11749_c: 5'-deoxy-5-fluorocytidine aminohydrolase | 5'-Deoxy-5-fluorocytidine + H2O + H+ <=> Doxifluridine + NH3 | cytosol | 3.5.4.5 | bbru:Bbr_0890 | -
rxn11766_c: 6-Methylthiopurine 5'-Monophosphate Ribonucleotide:Diphosphate Phospho-D-Ribosyltransferase | 6-Methylmercaptopurine + PRPP <=> 6-Methylthioinosine-5'-monophosphate + PPi + H+ | cytosol | 2.4.2.8 | bbv:HMPREF9228_1548 | -
rxn11765_c: 6-Thioinosine 5'-Monophosphate:Diphosphate Phospho-D-Ribosyltransferase | Mercaptopurine + PRPP <=> 6-Thioinosine 5'-monophosphate + PPi + H+ | cytosol | 2.4.2.8 | bbv:HMPREF9228_1548 | -
rxn11768_c: 6-thioinosine 5'-monophosphate:NAD+ oxidoreductase | 6-Thioinosine 5'-monophosphate + H2O + NAD <=> 6-Thioxanthine 5'-monophosphate + NADH + H+ | cytosol | 1.1.1.205 | bbre:B12L_1396 or tpie:A7C91_05305 or bbrc:B7019_1174 | -
rxn11772_c: 6-Thioxanthine 5'-Monophosphate:L-Glutamine Amido-Ligase (Amp-Forming) | 6-Thioxanthine 5'-monophosphate + H2O + ATP + L-Glutamine <=> 6-Thioguanosine monophosphate + PPi + AMP + L-Glutamate + 3 H+ | cytosol | 6.3.5.2 | bbre:B12L_0324 or bbre:B12L_0714 | -
rxn11773_c: 6-Thioguanosine Monophosphate:Diphosphate Phospho-D-Ribosyltransferase | Thioguanine + PRPP <=> PPi + H+ + 6-Thioguanosine monophosphate | cytosol | 2.4.2.8 | bbv:HMPREF9228_1548 | -

Genes: bbru:Bbr_0890, bbre:B12L_0324, bbre:B12L_0714, bbre:B12L_1396, tpie:A7C91_05305, bbrc:B7019_1174, bbv:HMPREF9228_1548